Cyanoamino acid metabolism - Mycobacterium intracellulare subsp. intracellulare
KEGG pathway mid00460
Organism: Mycobacterium intracellulare subsp. intracellulare (Prokaryotes > Bacteria > Actinomycetota > Mycobacterium)
Projected from a reference pathway through KEGG orthologs, so not all of it need apply to this organism.
Class: Metabolism > Metabolism of other amino acids

## Reactions
  alpha-Aminopropiononitrile => Alanine. alpha-Aminopropiononitrile + 2 H2O <=> Alanine + Ammonia (R03542, EC 3.5.5.1). Catalysed by nitrilase: MIP_06104.
  gamma-Amino-gamma-cyanobutanoate => Glutamate. gamma-Amino-gamma-cyanobutanoate + 2 H2O <=> Glutamate + Ammonia (R01887, EC 3.5.5.1). Catalysed by nitrilase: MIP_06104.
  L-Asparagine => L-Aspartate. L-Asparagine + H2O <=> L-Aspartate + Ammonia (R00485, EC 3.5.1.1). Catalysed by L-asparaginase: MIP_04548.
  3-Cyano-L-alanine => gamma-Glutamyl-beta-cyanoalanine. 3-Cyano-L-alanine + L-Glutamate <=> gamma-Glutamyl-beta-cyanoalanine + H2O (R03970, EC 2.3.2.2). Catalysed by gamma-glutamyltranspeptidase / glutathione hydrolase: MIP_01099.
  3-Aminopropiononitrile => gamma-Glutamyl-beta-aminopropiononitrile. 3-Aminopropiononitrile + L-Glutamate <=> gamma-Glutamyl-beta-aminopropiononitrile + H2O (R03971, EC 2.3.2.2). Catalysed by gamma-glutamyltranspeptidase / glutathione hydrolase: MIP_01099.
  Dhurrin => (S)-4-Hydroxymandelonitrile. Dhurrin + H2O <=> (S)-4-Hydroxymandelonitrile + beta-D-Glucose (R10035, EC 3.2.1.21). Catalysed by beta-glucosidase: MIP_07436.
  Glycine <=> L-Serine. 5,10-Methylenetetrahydrofolate + Glycine + H2O <=> Tetrahydrofolate + L-Serine (R00945, EC 2.1.2.1). Catalysed by glycine hydroxymethyltransferase: MIP_01805.
  Prunasin => Mandelonitrile. Prunasin + H2O <=> Mandelonitrile + D-Glucose (R02558, EC 3.2.1.21). Catalysed by beta-glucosidase: MIP_07436.
  Amygdalin => Prunasin. Prunasin + D-Glucose <=> Amygdalin + H2O (R02985, EC 3.2.1.21). Catalysed by beta-glucosidase: MIP_07436.
  Lotaustralin => (2R)-2-Hydroxy-2-methylbutanenitrile. Lotaustralin + H2O <=> (2R)-2-Hydroxy-2-methylbutanenitrile + beta-D-Glucose (R10039, EC 3.2.1.21). Catalysed by beta-glucosidase: MIP_07436.
  Linamarin => Acetone cyanohydrin. Linamarin + H2O <=> Acetone cyanohydrin + beta-D-Glucose (R10040, EC 3.2.1.21). Catalysed by beta-glucosidase: MIP_07436.
